Biosynthesis of unsaturated fatty acids in Mannheimia haemolytica USDA-ARS-USMARC-183
Subsystem of Path2Models BMID000000142755, a genome-scale metabolic model of Mannheimia haemolytica USDA-ARS-USMARC-183. It holds 6 reactions and 11 genes.
The model assigns no subsystems; reactions are grouped by the KEGG pathway of their KEGG reaction, so a group may be only a fragment of its pathway. Arrows are two-way because the pipeline did not curate directions.

1. R07765 (MNXR1839_i), EC 1.3.1.93
   H(+) + NADH(2-) + (2E)-Octadecenoyl-[acp] <-> Octadecanoyl-[acyl-carrier protein] + NAD(+)  (intracellular)
   Genes: D650_12560 or D650_15690

2. R07764 (MNXR148_i), EC 4.2.1.134
   H2O + (2E)-Octadecenoyl-[acp] <-> 3-Hydroxyoctadecanoyl-[acp]  (intracellular)
   Genes: D650_17540

3. R07763 (MNXR192_i), EC 1.1.1.100
   H(+) + 3-Oxostearoyl-[acp] + NADPH <-> 3-Hydroxyoctadecanoyl-[acp] + NADP(+)  (intracellular)
   Genes: D650_2180 or D650_3580

4. R07759 (MNXR60504_i), EC 1.1.1.-, 1.1.1.211, 1.1.1.330
   H(+) + 3-oxooctadecanoyl-CoA(4-) + NADPH <-> 3-hydroxyoctadecanoyl-CoA(4-) + NADP(+)  (intracellular)
   Genes: D650_2180 or D650_3580

5. R07762 (MNXR36453_i), EC 2.3.1.179, 2.3.1.199, 2.3.1.41
   CO(2) + 3-Oxostearoyl-[acp] + holo-[acyl-carrier protein] <-> carboxyacetyl-[acyl-carrier protein] + palmitoyl-[acyl-carrier protein]  (intracellular)
   Genes: D650_2190 or D650_2150 or D650_6880

6. Palmitoyl-CoA hydrolase (MNXR1988_i), EC 3.1.2.2, 3.1.2.22
   H2O + palmitoyl-CoA <-> H(+) + palmitate + CoA  (intracellular)
   Genes: D650_9820 or D650_19130 or D650_7370